One subsystem of AGORA2 Cronobacter sakazakii SP291, a genome-scale metabolic model of Cronobacter sakazakii SP291, version 2.01: 4 reactions and 6 genes.

reaction | equation | compartment | EC | gene rule | PMID
Diphosphomevalonate Decarboxylase, Cytosol | (R)-5-Diphosphomevalonate + ATP → ADP + CO2 + Isopentenyl diphosphate + phosphate | cytosol | - | WP_007766585.1 | -
Isopentenyl-Diphosphate D-Isomerase | Isopentenyl diphosphate ⇌ Dimethylallyl diphosphate | cytosol | 5.3.3.2 | CSSP291_RS01570 | -
(2E,6E)-farnesyl-diphosphate diphosphate-lyase(alpha-farnesene-forming) | Farnesyl diphosphate ⇌ alpha-Farnesene + Diphosphate | cytosol | - | CSSP291_RS04530 or WP_007851480.1 | -
Mevalonate Kinase (ATP) Cytosol | ATP + (R)-mevalonate → (R)-5-phosphonatomevalonate(3-) + ADP + H+ | cytosol | - | CSSP291_RS16265 or WP_004386836.1 | -

Subsystem: Squalene and cholesterol synthesis